One subsystem of KEGG-2 (Salb-GEM), a genome-scale metabolic model of Streptomyces albus J1074: 3 reactions and 17 genes.

- H2O + Isochorismate ⇌ Pyruvate + (2S,3S)-2,3-Dihydro-2,3-dihydroxybenzoate in the system. Isochorismate pyruvate-hydrolase (EC 3.3.2.1), encoded by WP_015506853.1. Included by getKEGGModelFromOrganism (using HMMs)
- NAD+ + (2S,3S)-2,3-Dihydro-2,3-dihydroxybenzoate ⇌ NADH + H+ + 2,3-Dihydroxybenzoate in the system. 2,3-dihydro-2,3-dihydroxybenzoate:NAD+ oxidoreductase (EC 1.3.1.28), encoded by WP_003951752.1 or WP_003949132.1. Included by getKEGGModelFromOrganism (using HMMs)
- 6 ATP + 3 L-Serine + 3 2,3-Dihydroxybenzoate ⇌ 6 Diphosphate + 6 AMP + Enterochelin in the system. 2,3-dihydroxybenzoate:L-serine ligase (EC 6.3.2.14), encoded by WP_015507662.1 or WP_106432096.1 or WP_041826607.1 or WP_015507663.1 or WP_003951361.1 or WP_015507581.1 or WP_015507661.1 or WP_015506678.1 or WP_003946491.1 or WP_015506853.1 or WP_015508335.1 or WP_003949831.1 or WP_015508254.1 or WP_003952144.1 or WP_015507784.1. Included by getKEGGModelFromOrganism (using HMMs)

Subsystem: Biosynthesis of siderophore group nonribosomal peptides